A KEGG organism pathway
Organism: Dyella caseinilytica (Prokaryotes > Bacteria > other Gammaproteobacteria > Dyella)
Derived from the reference map by orthology, which does not show that the pathway is active here.

[Reaction sequence 1]
1) Acetyl-[acyl-carrier protein] + Malonyl-[acyl-carrier protein] => Acetoacetyl-[acp]. Acetyl-[acyl-carrier protein] + Malonyl-[acyl-carrier protein] <=> Acetoacetyl-[acp] + CO2 + Acyl-carrier protein (R04355, EC 2.3.1.179, 2.3.1.41). Catalysed by 3-oxoacyl-[acyl-carrier-protein] synthase I: ISN74_05060, ISN74_19025; 3-oxoacyl-[acyl-carrier-protein] synthase II: ISN74_05105, fabF (ISN74_06895).
2) Acetoacetyl-[acp] => (3R)-3-Hydroxybutanoyl-[acyl-carrier protein]. (3R)-3-Hydroxybutanoyl-[acyl-carrier protein] + NADP+ <=> Acetoacetyl-[acp] + NADPH + H+ (R04533, EC 1.1.1.100). Catalysed by 3-oxoacyl-[acyl-carrier protein] reductase: ISN74_01215, ISN74_04665, fabG (ISN74_05050), fabG (ISN74_06885), ISN74_09415, ISN74_09555, ISN74_10280.
3) (3R)-3-Hydroxybutanoyl-[acyl-carrier protein] => But-2-enoyl-[acyl-carrier protein]. (3R)-3-Hydroxybutanoyl-[acyl-carrier protein] <=> But-2-enoyl-[acyl-carrier protein] + H2O (R04428, EC 4.2.1.59). Catalysed by 3-hydroxyacyl-[acyl-carrier-protein] dehydratase: fabZ (ISN74_14150), ISN74_19050.
4) But-2-enoyl-[acyl-carrier protein] => Butyryl-[acp]. Butyryl-[acp] + NAD+ <=> But-2-enoyl-[acyl-carrier protein] + NADH + H+ (R04429, EC 1.3.1.9). Catalysed by enoyl-[acyl-carrier protein] reductase I: ISN74_07290; enoyl-[acyl-carrier protein] reductase / trans-2-enoyl-CoA reductase (NAD+): ISN74_05545. Alternatively: Butyryl-[acp] + NADP+ <=> But-2-enoyl-[acyl-carrier protein] + NADPH + H+ (R04430, EC 1.3.1.10). Catalysed by enoyl-[acyl-carrier protein] reductase I: ISN74_07290.
5) Butyryl-[acp] + Malonyl-[acyl-carrier protein] => 3-Oxohexanoyl-[acp]. Butyryl-[acp] + Malonyl-[acyl-carrier protein] <=> 3-Oxohexanoyl-[acp] + CO2 + Acyl-carrier protein (R04952, EC 2.3.1.179, 2.3.1.41). Catalysed by 3-oxoacyl-[acyl-carrier-protein] synthase I: ISN74_05060, ISN74_19025; 3-oxoacyl-[acyl-carrier-protein] synthase II: ISN74_05105, fabF.
6) 3-Oxohexanoyl-[acp] => (3R)-3-Hydroxyhexanoyl-[acyl-carrier protein]. (3R)-3-Hydroxyhexanoyl-[acyl-carrier protein] + NADP+ <=> 3-Oxohexanoyl-[acp] + NADPH + H+ (R04953, EC 1.1.1.100). Catalysed by 3-oxoacyl-[acyl-carrier protein] reductase: ISN74_01215, ISN74_04665, fabG, ISN74_09415, ISN74_09555, ISN74_10280.
7) (3R)-3-Hydroxyhexanoyl-[acyl-carrier protein] => trans-Hex-2-enoyl-[acp]. (3R)-3-Hydroxyhexanoyl-[acyl-carrier protein] <=> trans-Hex-2-enoyl-[acp] + H2O (R04954, EC 4.2.1.59). Catalysed by 3-hydroxyacyl-[acyl-carrier-protein] dehydratase: fabZ, ISN74_19050.
8) trans-Hex-2-enoyl-[acp] => Hexanoyl-[acp]. Hexanoyl-[acp] + NAD+ <=> trans-Hex-2-enoyl-[acp] + NADH + H+ (R04955, EC 1.3.1.9). Catalysed by enoyl-[acyl-carrier protein] reductase I: ISN74_07290; enoyl-[acyl-carrier protein] reductase / trans-2-enoyl-CoA reductase (NAD+): ISN74_05545. Alternatively: Hexanoyl-[acp] + NADP+ <=> trans-Hex-2-enoyl-[acp] + NADPH + H+ (R04956, EC 1.3.1.10). Catalysed by enoyl-[acyl-carrier protein] reductase I: ISN74_07290.
9) Hexanoyl-[acp] + Malonyl-[acyl-carrier protein] => 3-Oxooctanoyl-[acp]. Hexanoyl-[acp] + Malonyl-[acyl-carrier protein] <=> 3-Oxooctanoyl-[acp] + CO2 + Acyl-carrier protein (R04957, EC 2.3.1.179, 2.3.1.41). Catalysed by 3-oxoacyl-[acyl-carrier-protein] synthase I: ISN74_05060, ISN74_19025; 3-oxoacyl-[acyl-carrier-protein] synthase II: ISN74_05105, fabF.
10) 3-Oxooctanoyl-[acp] => (3R)-3-Hydroxyoctanoyl-[acyl-carrier protein]. (3R)-3-Hydroxyoctanoyl-[acyl-carrier protein] + NADP+ <=> 3-Oxooctanoyl-[acp] + NADPH + H+ (R04536, EC 1.1.1.100). Catalysed by 3-oxoacyl-[acyl-carrier protein] reductase: ISN74_01215, ISN74_04665, fabG, ISN74_09415, ISN74_09555, ISN74_10280.
11) (3R)-3-Hydroxyoctanoyl-[acyl-carrier protein] => trans-Oct-2-enoyl-[acp]. (3R)-3-Hydroxyoctanoyl-[acyl-carrier protein] <=> trans-Oct-2-enoyl-[acp] + H2O (R04537, EC 4.2.1.59). Catalysed by 3-hydroxyacyl-[acyl-carrier-protein] dehydratase: fabZ, ISN74_19050.
12) trans-Oct-2-enoyl-[acp] => Octanoyl-[acp]. Octanoyl-[acp] + NAD+ <=> trans-Oct-2-enoyl-[acp] + NADH + H+ (R04958, EC 1.3.1.9). Catalysed by enoyl-[acyl-carrier protein] reductase I: ISN74_07290; enoyl-[acyl-carrier protein] reductase / trans-2-enoyl-CoA reductase (NAD+): ISN74_05545. Alternatively: Octanoyl-[acp] + NADP+ <=> trans-Oct-2-enoyl-[acp] + NADPH + H+ (R04959, EC 1.3.1.10). Catalysed by enoyl-[acyl-carrier protein] reductase I: ISN74_07290.
13) Octanoyl-[acp] + Malonyl-[acyl-carrier protein] => 3-Oxodecanoyl-[acp]. Octanoyl-[acp] + Malonyl-[acyl-carrier protein] <=> 3-Oxodecanoyl-[acp] + CO2 + Acyl-carrier protein (R04960, EC 2.3.1.179, 2.3.1.41). Catalysed by 3-oxoacyl-[acyl-carrier-protein] synthase I: ISN74_05060, ISN74_19025; 3-oxoacyl-[acyl-carrier-protein] synthase II: ISN74_05105, fabF.
14) 3-Oxodecanoyl-[acp] => (3R)-3-Hydroxydecanoyl-[acyl-carrier protein]. (3R)-3-Hydroxydecanoyl-[acyl-carrier protein] + NADP+ <=> 3-Oxodecanoyl-[acp] + NADPH (R04534, EC 1.1.1.100). Catalysed by 3-oxoacyl-[acyl-carrier protein] reductase: ISN74_01215, ISN74_04665, fabG, ISN74_09415, ISN74_09555, ISN74_10280.
15) (3R)-3-Hydroxydecanoyl-[acyl-carrier protein] => trans-Dec-2-enoyl-[acp]. (3R)-3-Hydroxydecanoyl-[acyl-carrier protein] <=> trans-Dec-2-enoyl-[acp] + H2O (R04535, EC 4.2.1.59). Catalysed by 3-hydroxyacyl-[acyl-carrier-protein] dehydratase: fabZ, ISN74_19050.
16) trans-Dec-2-enoyl-[acp] => Decanoyl-[acp]. Decanoyl-[acp] + NAD+ <=> trans-Dec-2-enoyl-[acp] + NADH + H+ (R04961, EC 1.3.1.9). Catalysed by enoyl-[acyl-carrier protein] reductase I: ISN74_07290; enoyl-[acyl-carrier protein] reductase / trans-2-enoyl-CoA reductase (NAD+): ISN74_05545. Alternatively: Decanoyl-[acp] + NADP+ <=> trans-Dec-2-enoyl-[acp] + NADPH + H+ (R04962, EC 1.3.1.10). Catalysed by enoyl-[acyl-carrier protein] reductase I: ISN74_07290.
17) Decanoyl-[acp] + Malonyl-[acyl-carrier protein] => 3-Oxododecanoyl-[acp]. Decanoyl-[acp] + Malonyl-[acyl-carrier protein] <=> 3-Oxododecanoyl-[acp] + CO2 + Acyl-carrier protein (R04963, EC 2.3.1.179, 2.3.1.41). Catalysed by 3-oxoacyl-[acyl-carrier-protein] synthase I: ISN74_05060, ISN74_19025; 3-oxoacyl-[acyl-carrier-protein] synthase II: ISN74_05105, fabF.
18) 3-Oxododecanoyl-[acp] => (3R)-3-Hydroxydodecanoyl-[acyl-carrier protein]. (3R)-3-Hydroxydodecanoyl-[acyl-carrier protein] + NADP+ <=> 3-Oxododecanoyl-[acp] + NADPH + H+ (R04964, EC 1.1.1.100). Catalysed by 3-oxoacyl-[acyl-carrier protein] reductase: ISN74_01215, ISN74_04665, fabG, ISN74_09415, ISN74_09555, ISN74_10280.
19) (3R)-3-Hydroxydodecanoyl-[acyl-carrier protein] => trans-Dodec-2-enoyl-[acp]. (3R)-3-Hydroxydodecanoyl-[acyl-carrier protein] <=> trans-Dodec-2-enoyl-[acp] + H2O (R04965, EC 4.2.1.59). Catalysed by 3-hydroxyacyl-[acyl-carrier-protein] dehydratase: fabZ, ISN74_19050.
20) trans-Dodec-2-enoyl-[acp] => Dodecanoyl-[acyl-carrier protein]. Dodecanoyl-[acyl-carrier protein] + NAD+ <=> trans-Dodec-2-enoyl-[acp] + NADH + H+ (R04724, EC 1.3.1.9). Catalysed by enoyl-[acyl-carrier protein] reductase I: ISN74_07290; enoyl-[acyl-carrier protein] reductase / trans-2-enoyl-CoA reductase (NAD+): ISN74_05545. Alternatively: Dodecanoyl-[acyl-carrier protein] + NADP+ <=> trans-Dodec-2-enoyl-[acp] + NADPH + H+ (R04725, EC 1.3.1.10). Catalysed by enoyl-[acyl-carrier protein] reductase I: ISN74_07290.
21) Dodecanoyl-[acyl-carrier protein] + Malonyl-[acyl-carrier protein] => 3-Oxotetradecanoyl-[acp]. Dodecanoyl-[acyl-carrier protein] + Malonyl-[acyl-carrier protein] <=> 3-Oxotetradecanoyl-[acp] + CO2 + Acyl-carrier protein (R04726, EC 2.3.1.179, 2.3.1.41). Catalysed by 3-oxoacyl-[acyl-carrier-protein] synthase I: ISN74_05060, ISN74_19025; 3-oxoacyl-[acyl-carrier-protein] synthase II: ISN74_05105, fabF.
22) 3-Oxotetradecanoyl-[acp] => (3R)-3-Hydroxytetradecanoyl-[acyl-carrier protein]. (3R)-3-Hydroxytetradecanoyl-[acyl-carrier protein] + NADP+ <=> 3-Oxotetradecanoyl-[acp] + NADPH + H+ (R04566, EC 1.1.1.100). Catalysed by 3-oxoacyl-[acyl-carrier protein] reductase: ISN74_01215, ISN74_04665, fabG, ISN74_09415, ISN74_09555, ISN74_10280.
23) (3R)-3-Hydroxytetradecanoyl-[acyl-carrier protein] => trans-Tetradec-2-enoyl-[acp]. (3R)-3-Hydroxytetradecanoyl-[acyl-carrier protein] <=> trans-Tetradec-2-enoyl-[acp] + H2O (R04568, EC 4.2.1.59). Catalysed by 3-hydroxyacyl-[acyl-carrier-protein] dehydratase: fabZ, ISN74_19050.
24) trans-Tetradec-2-enoyl-[acp] => Tetradecanoyl-[acp]. Tetradecanoyl-[acp] + NAD+ <=> trans-Tetradec-2-enoyl-[acp] + NADH + H+ (R04966, EC 1.3.1.9). Catalysed by enoyl-[acyl-carrier protein] reductase I: ISN74_07290; enoyl-[acyl-carrier protein] reductase / trans-2-enoyl-CoA reductase (NAD+): ISN74_05545. Alternatively: Tetradecanoyl-[acp] + NADP+ <=> trans-Tetradec-2-enoyl-[acp] + NADPH + H+ (R04967, EC 1.3.1.10). Catalysed by enoyl-[acyl-carrier protein] reductase I: ISN74_07290.
25) Tetradecanoyl-[acp] + Malonyl-[acyl-carrier protein] => 3-Oxohexadecanoyl-[acp]. Tetradecanoyl-[acp] + Malonyl-[acyl-carrier protein] <=> 3-Oxohexadecanoyl-[acp] + CO2 + Acyl-carrier protein (R04968, EC 2.3.1.179, 2.3.1.41). Catalysed by 3-oxoacyl-[acyl-carrier-protein] synthase I: ISN74_05060, ISN74_19025; 3-oxoacyl-[acyl-carrier-protein] synthase II: ISN74_05105, fabF.
26) 3-Oxohexadecanoyl-[acp] => (3R)-3-Hydroxypalmitoyl-[acyl-carrier protein]. (3R)-3-Hydroxypalmitoyl-[acyl-carrier protein] + NADP+ <=> 3-Oxohexadecanoyl-[acp] + NADPH + H+ (R04543, EC 1.1.1.100). Catalysed by 3-oxoacyl-[acyl-carrier protein] reductase: ISN74_01215, ISN74_04665, fabG, ISN74_09415, ISN74_09555, ISN74_10280.
27) (3R)-3-Hydroxypalmitoyl-[acyl-carrier protein] => trans-Hexadec-2-enoyl-[acp]. (3R)-3-Hydroxypalmitoyl-[acyl-carrier protein] <=> trans-Hexadec-2-enoyl-[acp] + H2O (R04544, EC 4.2.1.59). Catalysed by 3-hydroxyacyl-[acyl-carrier-protein] dehydratase: fabZ, ISN74_19050.
28) trans-Hexadec-2-enoyl-[acp] => Hexadecanoyl-[acp]. Hexadecanoyl-[acp] + NAD+ <=> trans-Hexadec-2-enoyl-[acp] + NADH + H+ (R04969, EC 1.3.1.9). Catalysed by enoyl-[acyl-carrier protein] reductase I: ISN74_07290; enoyl-[acyl-carrier protein] reductase / trans-2-enoyl-CoA reductase (NAD+): ISN74_05545. Alternatively: Hexadecanoyl-[acp] + NADP+ <=> trans-Hexadec-2-enoyl-[acp] + NADPH + H+ (R04970, EC 1.3.1.10). Catalysed by enoyl-[acyl-carrier protein] reductase I: ISN74_07290.

[Reaction sequence 2]
1) Palmitoyl-CoA => trans-Hexadec-2-enoyl-CoA. Palmitoyl-CoA + FAD <=> trans-Hexadec-2-enoyl-CoA + FADH2 (R01279, EC 1.3.99.-). Catalysed by acyl-CoA dehydrogenase: ISN74_16620.
2) trans-Hexadec-2-enoyl-CoA <=> (S)-3-Hydroxyhexadecanoyl-CoA. (S)-3-Hydroxyhexadecanoyl-CoA <=> trans-Hexadec-2-enoyl-CoA + H2O (R04738, EC 4.2.1.17). Catalysed by 3-hydroxyacyl-CoA dehydrogenase / enoyl-CoA hydratase / 3-hydroxybutyryl-CoA epimerase: ISN74_07390.
3) (S)-3-Hydroxyhexadecanoyl-CoA <=> 3-Oxopalmitoyl-CoA. (S)-3-Hydroxyhexadecanoyl-CoA + NAD+ <=> 3-Oxopalmitoyl-CoA + NADH + H+ (R04737, EC 1.1.1.35). Catalysed by 3-hydroxyacyl-CoA dehydrogenase / enoyl-CoA hydratase / 3-hydroxybutyryl-CoA epimerase: ISN74_07390; 3-hydroxyacyl-CoA dehydrogenase: ISN74_10525.
4) 3-Oxopalmitoyl-CoA <=> Tetradecanoyl-CoA + Acetyl-CoA. Tetradecanoyl-CoA + Acetyl-CoA <=> CoA + 3-Oxopalmitoyl-CoA (R03991, EC 2.3.1.16). Catalysed by acetyl-CoA acyltransferase: ISN74_10530.
5) Tetradecanoyl-CoA => trans-Tetradec-2-enoyl-CoA. Tetradecanoyl-CoA + FAD <=> trans-Tetradec-2-enoyl-CoA + FADH2 (R03990, EC 1.3.99.-). Catalysed by acyl-CoA dehydrogenase: ISN74_16620.
6) trans-Tetradec-2-enoyl-CoA <=> (S)-3-Hydroxytetradecanoyl-CoA. (S)-3-Hydroxytetradecanoyl-CoA <=> trans-Tetradec-2-enoyl-CoA + H2O (R04740, EC 4.2.1.17). Catalysed by 3-hydroxyacyl-CoA dehydrogenase / enoyl-CoA hydratase / 3-hydroxybutyryl-CoA epimerase: ISN74_07390.
7) (S)-3-Hydroxytetradecanoyl-CoA <=> 3-Oxotetradecanoyl-CoA. (S)-3-Hydroxytetradecanoyl-CoA + NAD+ <=> 3-Oxotetradecanoyl-CoA + NADH (R04739, EC 1.1.1.35). Catalysed by 3-hydroxyacyl-CoA dehydrogenase / enoyl-CoA hydratase / 3-hydroxybutyryl-CoA epimerase: ISN74_07390; 3-hydroxyacyl-CoA dehydrogenase: ISN74_10525.
8) 3-Oxotetradecanoyl-CoA <=> Lauroyl-CoA + Acetyl-CoA. Lauroyl-CoA + Acetyl-CoA <=> CoA + 3-Oxotetradecanoyl-CoA (R03858, EC 2.3.1.16). Catalysed by acetyl-CoA acyltransferase: ISN74_10530.
9) Lauroyl-CoA => 2-trans-Dodecenoyl-CoA. Lauroyl-CoA + FAD <=> 2-trans-Dodecenoyl-CoA + FADH2 (R03857, EC 1.3.99.-). Catalysed by acyl-CoA dehydrogenase: ISN74_16620.
10) 2-trans-Dodecenoyl-CoA <=> (S)-3-Hydroxydodecanoyl-CoA. (S)-3-Hydroxydodecanoyl-CoA <=> 2-trans-Dodecenoyl-CoA + H2O (R04170, EC 4.2.1.17). Catalysed by 3-hydroxyacyl-CoA dehydrogenase / enoyl-CoA hydratase / 3-hydroxybutyryl-CoA epimerase: ISN74_07390.
11) (S)-3-Hydroxydodecanoyl-CoA <=> 3-Oxododecanoyl-CoA. (S)-3-Hydroxydodecanoyl-CoA + NAD+ <=> 3-Oxododecanoyl-CoA + NADH + H+ (R04741, EC 1.1.1.35). Catalysed by 3-hydroxyacyl-CoA dehydrogenase / enoyl-CoA hydratase / 3-hydroxybutyryl-CoA epimerase: ISN74_07390; 3-hydroxyacyl-CoA dehydrogenase: ISN74_10525.
12) 3-Oxododecanoyl-CoA <=> Decanoyl-CoA + Acetyl-CoA. Decanoyl-CoA + Acetyl-CoA <=> CoA + 3-Oxododecanoyl-CoA (R04742, EC 2.3.1.16). Catalysed by acetyl-CoA acyltransferase: ISN74_10530.
13) Decanoyl-CoA => trans-Dec-2-enoyl-CoA. Decanoyl-CoA + FAD <=> trans-Dec-2-enoyl-CoA + FADH2 (R04754, EC 1.3.99.-). Catalysed by acyl-CoA dehydrogenase: ISN74_16620.
14) trans-Dec-2-enoyl-CoA <=> (S)-Hydroxydecanoyl-CoA. (S)-Hydroxydecanoyl-CoA <=> trans-Dec-2-enoyl-CoA + H2O (R04744, EC 4.2.1.17). Catalysed by 3-hydroxyacyl-CoA dehydrogenase / enoyl-CoA hydratase / 3-hydroxybutyryl-CoA epimerase: ISN74_07390.
15) (S)-Hydroxydecanoyl-CoA <=> 3-Oxodecanoyl-CoA. (S)-Hydroxydecanoyl-CoA + NAD+ <=> 3-Oxodecanoyl-CoA + NADH + H+ (R04743, EC 1.1.1.35). Catalysed by 3-hydroxyacyl-CoA dehydrogenase: ISN74_10525.
16) 3-Oxodecanoyl-CoA <=> Octanoyl-CoA + Acetyl-CoA. Octanoyl-CoA + Acetyl-CoA <=> CoA + 3-Oxodecanoyl-CoA (R03778, EC 2.3.1.16). Catalysed by acetyl-CoA acyltransferase: ISN74_10530.
17) Octanoyl-CoA => trans-Oct-2-enoyl-CoA. Octanoyl-CoA + FAD <=> trans-Oct-2-enoyl-CoA + FADH2 (R03777, EC 1.3.99.-). Catalysed by acyl-CoA dehydrogenase: ISN74_16620.
18) trans-Oct-2-enoyl-CoA <=> (S)-3-Hydroxyoctanoyl-CoA. (S)-3-Hydroxyoctanoyl-CoA <=> trans-Oct-2-enoyl-CoA + H2O (R04746, EC 4.2.1.17). Catalysed by 3-hydroxyacyl-CoA dehydrogenase / enoyl-CoA hydratase / 3-hydroxybutyryl-CoA epimerase: ISN74_07390.
19) (S)-3-Hydroxyoctanoyl-CoA <=> 3-Oxooctanoyl-CoA. (S)-3-Hydroxyoctanoyl-CoA + NAD+ <=> 3-Oxooctanoyl-CoA + NADH + H+ (R04745, EC 1.1.1.35). Catalysed by 3-hydroxyacyl-CoA dehydrogenase / enoyl-CoA hydratase / 3-hydroxybutyryl-CoA epimerase: ISN74_07390; 3-hydroxyacyl-CoA dehydrogenase: ISN74_10525.
20) 3-Oxooctanoyl-CoA <=> Hexanoyl-CoA + Acetyl-CoA. Hexanoyl-CoA + Acetyl-CoA <=> CoA + 3-Oxooctanoyl-CoA (R04747, EC 2.3.1.16). Catalysed by acetyl-CoA acyltransferase: ISN74_10530.
21) Hexanoyl-CoA => trans-Hex-2-enoyl-CoA. Hexanoyl-CoA + FAD <=> trans-Hex-2-enoyl-CoA + FADH2 (R04751, EC 1.3.99.-). Catalysed by acyl-CoA dehydrogenase: ISN74_16620.
22) trans-Hex-2-enoyl-CoA <=> (S)-Hydroxyhexanoyl-CoA. (S)-Hydroxyhexanoyl-CoA <=> trans-Hex-2-enoyl-CoA + H2O (R04749, EC 4.2.1.17). Catalysed by 3-hydroxyacyl-CoA dehydrogenase / enoyl-CoA hydratase / 3-hydroxybutyryl-CoA epimerase: ISN74_07390.
23) (S)-Hydroxyhexanoyl-CoA <=> 3-Oxohexanoyl-CoA. (S)-Hydroxyhexanoyl-CoA + NAD+ <=> 3-Oxohexanoyl-CoA + NADH + H+ (R04748, EC 1.1.1.35). Catalysed by 3-hydroxyacyl-CoA dehydrogenase / enoyl-CoA hydratase / 3-hydroxybutyryl-CoA epimerase: ISN74_07390; 3-hydroxyacyl-CoA dehydrogenase: ISN74_10525.
24) 3-Oxohexanoyl-CoA <=> Butanoyl-CoA + Acetyl-CoA. Acetyl-CoA + Butanoyl-CoA <=> CoA + 3-Oxohexanoyl-CoA (R01177, EC 2.3.1.16, 2.3.1.9). Catalysed by acetyl-CoA C-acetyltransferase: ISN74_00430, ISN74_05030; acetyl-CoA acyltransferase: ISN74_10530.
25) Butanoyl-CoA <=> Crotonoyl-CoA. Butanoyl-CoA + FAD <=> FADH2 + Crotonoyl-CoA (R01175, EC 1.3.99.-). Catalysed by acyl-CoA dehydrogenase: ISN74_16620.
26) Crotonoyl-CoA <=> (S)-3-Hydroxybutanoyl-CoA. (S)-3-Hydroxybutanoyl-CoA <=> Crotonoyl-CoA + H2O (R03026, EC 4.2.1.17). Catalysed by 3-hydroxyacyl-CoA dehydrogenase / enoyl-CoA hydratase / 3-hydroxybutyryl-CoA epimerase: ISN74_07390.
27) (S)-3-Hydroxybutanoyl-CoA <=> Acetoacetyl-CoA. (S)-3-Hydroxybutanoyl-CoA + NAD+ <=> Acetoacetyl-CoA + NADH + H+ (R01975, EC 1.1.1.35). Catalysed by 3-hydroxyacyl-CoA dehydrogenase / enoyl-CoA hydratase / 3-hydroxybutyryl-CoA epimerase: ISN74_07390; 3-hydroxyacyl-CoA dehydrogenase: ISN74_10525.
28) Acetoacetyl-CoA <=> Acetyl-CoA. 2 Acetyl-CoA <=> CoA + Acetoacetyl-CoA (R00238, EC 2.3.1.16, 2.3.1.9). Catalysed by acetyl-CoA C-acetyltransferase: ISN74_00430, ISN74_05030; acetyl-CoA acyltransferase: ISN74_10530.

[Reaction sequence 3 (genes listed for only part of it)]
1) Acetyl-CoA => Malonyl-CoA. ATP + Acetyl-CoA + HCO3- <=> ADP + Orthophosphate + Malonyl-CoA (R00742, EC 6.4.1.2). Catalysed by acetyl-CoA carboxylase, biotin carboxylase subunit: accC (ISN74_01775); acetyl-CoA carboxylase carboxyl transferase subunit alpha: ISN74_14180; acetyl-CoA carboxylase carboxyl transferase subunit beta: ISN74_11720; acetyl-CoA carboxylase biotin carboxyl carrier protein: ISN74_01780.
2) Malonyl-CoA => Malonyl-[acyl-carrier protein]. Malonyl-CoA + Acyl-carrier protein <=> CoA + Malonyl-[acyl-carrier protein] (R01626, EC 2.3.1.39). Catalysed by [acyl-carrier-protein] S-malonyltransferase: fabD (ISN74_06880), mdcH (ISN74_18330).
3) From the substrate of step 1: Acetyl-CoA => Acetyl-[acyl-carrier protein]. Reaction R01624. No gene is listed for this step.
4) Acetyl-[acyl-carrier protein] + Malonyl-[acyl-carrier protein] => Acetoacetyl-[acp]. Reaction R04355 (ISN74_05060, ISN74_19025, ISN74_05105, fabF), as in step 1 of reaction sequence 1.
* Alternative to steps 3-4: Acetyl-CoA + Malonyl-[acyl-carrier protein] => Acetoacetyl-[acp]. Acetyl-CoA + Malonyl-[acyl-carrier protein] <=> Acetoacetyl-[acp] + CoA + CO2 (R10707, EC 2.3.1.180). Catalysed by 3-oxoacyl-[acyl-carrier-protein] synthase III: ISN74_06875.

[Further reactions]
* Hexadecanoic acid => Palmitoyl-CoA. ATP + Hexadecanoic acid + CoA <=> AMP + Palmitoyl-CoA + Diphosphate (R01280, EC 6.2.1.3). Catalysed by long-chain-fatty-acid---CoA ligase: ISN74_10775.
* Hexadecanoyl-[acp] => 3-Oxostearoyl-[acp]. Hexadecanoyl-[acp] + Malonyl-[acyl-carrier protein] <=> 3-Oxostearoyl-[acp] + Acyl-carrier protein + CO2 (R07762, EC 2.3.1.179, 2.3.1.41). Catalysed by 3-oxoacyl-[acyl-carrier-protein] synthase I: ISN74_05060, ISN74_19025; 3-oxoacyl-[acyl-carrier-protein] synthase II: ISN74_05105, fabF.
* 3-Oxostearoyl-[acp] => (3R)-3-Hydroxyoctadecanoyl-[acyl-carrier protein]. 3-Oxostearoyl-[acp] + NADPH + H+ <=> (3R)-3-Hydroxyoctadecanoyl-[acyl-carrier protein] + NADP+ (R07763, EC 1.1.1.100). Catalysed by 3-oxoacyl-[acyl-carrier protein] reductase: ISN74_01215, ISN74_04665, fabG, ISN74_09415, ISN74_09555, ISN74_10280.
* (3R)-3-Hydroxyoctadecanoyl-[acyl-carrier protein] => (2E)-Octadecenoyl-[acp]. (3R)-3-Hydroxyoctadecanoyl-[acyl-carrier protein] <=> (2E)-Octadecenoyl-[acp] + H2O (R07764, EC 2.3.1.-, 4.2.1.-). Catalysed by 3-hydroxyacyl-[acyl-carrier-protein] dehydratase: fabZ, ISN74_19050.
* (2E)-Octadecenoyl-[acp] => Octadecanoyl-[acyl-carrier protein]. (2E)-Octadecenoyl-[acp] + NADH + H+ <=> Octadecanoyl-[acyl-carrier protein] + NAD+ (R07765, EC 1.3.1.9). Catalysed by enoyl-[acyl-carrier protein] reductase I: ISN74_07290.
* Links Stearoyl-CoA and Oleoyl-CoA. Stearoyl-CoA + 2 Ferrocytochrome b5 + Oxygen + 2 H+ <=> Oleoyl-CoA + 2 Ferricytochrome b5 + 2 H2O (R02222, EC 1.14.19.1). Catalysed by stearoyl-CoA desaturase (Delta-9 desaturase): ISN74_01010.

This pathway is Fatty acid metabolism - Dyella caseinilytica.
KEGG pathway dcs01212
Class: Pathway map

[Modules complete in this genome]
* beta-Oxidation, acyl-CoA synthesis (M00086)
* Fatty acid biosynthesis, initiation (M00082)
* Fatty acid biosynthesis, elongation (M00083)
* beta-Oxidation (M00087)

[Related pathways]
* Citrate cycle (TCA cycle)
